One subsystem of AGORA2 Salmonella enterica subsp enterica serovar Agona str 08 A 05, a genome-scale metabolic model of Salmonella enterica subsp enterica serovar Agona str 08 A 05, version 2.01: 30 reactions and 54 genes.

reaction | equation | compartment | EC | gene rule | PMID
5-dehydro-D-gluconate reductase | 5-Dehydro-D-gluconate + proton + Nicotinamide adenine dinucleotide phosphate - reduced ⇌ D-gluconate + Nicotinamide adenine dinucleotide phosphate | cytosol | 1.1.1.69 | (SA08_RS17595 or SA08_RS27130) or (WP_000998688.1 or WP_000125688.1) | -
D-Glucono-1,5-lactone lactonohydrolase | Gluconolactone + Water ⇌ D-gluconate + proton | cytosol | 3.1.1.17 | WP_000210991.1 | -
Gluconate dehydratase | D-gluconate → 2-Dehydro-3-deoxy-D-gluconate + Water | cytosol | 4.2.1.39 | SA08_RS14380 or WP_001273722.1 | -
gluconokinase | ATP + D-gluconate → 6-Phospho-D-gluconate + ADP + proton | cytosol | 2.7.1.12 | (SA08_RS15135 or SA08_RS27120 or WP_000108340.1) or (SA08_RS27120 or WP_000108340.1 or SA08_RS15135) | -
6-phosphogluconate dehydratase | 6-Phospho-D-gluconate → 2-Dehydro-3-deoxy-D-gluconate 6-phosphate + Water | cytosol | 4.2.1.12 | 1265637.3.2613_2.peg | -
2-dehydro-3-deoxy-phosphogluconate aldolase | 2-Dehydro-3-deoxy-D-gluconate 6-phosphate → Glyceraldehyde 3-phosphate + Pyruvate | cytosol | 4.1.2.14 | - | -
Transaldolase | Glyceraldehyde 3-phosphate + Sedoheptulose 7-phosphate ⇌ D-Erythrose 4-phosphate + D-Fructose 6-phosphate | cytosol | 2.2.1.2 | 1265637.3.2053_41.peg or 1265637.3.4297_41.peg | -
Sedoheptulose 1,7-bisphosphate D-glyceraldehyde-3-phosphate-lyase | Sedoheptulose 1,7-bisphosphate ⇌ Dihydroxyacetone phosphate + D-Erythrose 4-phosphate | cytosol | 4.1.2.13 | SA08_RS11270 or SA08_RS22245 | -
Transketolase | D-Erythrose 4-phosphate + D-xylulose 5-phosphate(2-) ⇌ D-Fructose 6-phosphate + Glyceraldehyde 3-phosphate | cytosol | 2.2.1.1 | 1265637.3.148_43.peg or 1265637.3.149_44.peg or 1265637.3.2054_42.peg or 1265637.3.934_42.peg | -
D-xylulose-5-phosphate:thiamin diphosphate glycolaldehydetransferase | proton + Thiamine diphosphate + D-xylulose 5-phosphate(2-) ⇌ alpha,beta-Dihydroxyethyl-ThDP + Glyceraldehyde 3-phosphate | cytosol | - | WP_000006778.1 | -
Transketolase | alpha-D-Ribose 5-phosphate + D-xylulose 5-phosphate(2-) ⇌ Glyceraldehyde 3-phosphate + Sedoheptulose 7-phosphate | cytosol | 2.2.1.1 | 1265637.3.148_43.peg or 1265637.3.149_44.peg or 1265637.3.2054_42.peg or 1265637.3.934_42.peg | -
ATPSedoheptulose 7-phosphate 1-phosphotransferase | ATP + Sedoheptulose 7-phosphate → ADP + proton + Sedoheptulose 1,7-bisphosphate | cytosol | 2.7.1.11 | SA08_RS23960 | -
Phosphogluconate Dehydrogenase | 6-Phospho-D-gluconate + Nicotinamide adenine dinucleotide phosphate → Carbon dioxide + Nicotinamide adenine dinucleotide phosphate - reduced + D-ribulose 5-phosphate(2-) | cytosol | 1.1.1.351, 1.1.1.44 | 1265637.3.3464_18.peg | -
Ribulose 5-Phosphate 3-Epimerase | D-ribulose 5-phosphate(2-) ⇌ D-xylulose 5-phosphate(2-) | cytosol | 5.1.3.1 | (WP_000816286.1 or SA08_RS24320 or SA08_RS28275) or (WP_001747576.1 or SA08_RS22520) | -
Ribose-5-Phosphate Isomerase | alpha-D-Ribose 5-phosphate ⇌ D-ribulose 5-phosphate(2-) | cytosol | 5.3.1.6 | SA08_RS11245 or WP_000189741.1 | -
Deoxyribokinase | ATP + 2-deoxy-D-ribose → 2-deoxy-D-ribose 5-phosphate(2-) + ADP + proton | cytosol | 2.7.1.15 | SA08_RS13885 or WP_001520529.1 or SA08_RS24900 or WP_000844730.1 or WP_000350272.1 | -
Deoxyribose-Phosphate Aldolase | 2-deoxy-D-ribose 5-phosphate(2-) → Acetaldehyde + Glyceraldehyde 3-phosphate | cytosol | 4.1.2.4 | - | -
2-Deoxy-D-Ribose 1-Phosphate 1, 5-Phosphomutase Ec:5.4.2.7 | 2-Deoxy-D-ribose 1-phosphate ⇌ 2-deoxy-D-ribose 5-phosphate(2-) | cytosol | 5.4.2.7 | (SA08_RS26460 or WP_000816454.1) or SA08_RS13280 | -
glucose 6-phosphate dehydrogenase | D-Glucose 6-phosphate + Nicotinamide adenine dinucleotide phosphate → 6-phospho-D-glucono-1,5-lactone + proton + Nicotinamide adenine dinucleotide phosphate - reduced | cytosol | - | SA08_RS18855 or (WP_000301711.1 or WP_000240837.1) | -
6-Phosphogluconolactonase | 6-phospho-D-glucono-1,5-lactone + Water → 6-Phospho-D-gluconate + proton | cytosol | 3.1.1.31 | 1265637.3.4230_32.peg | -
Glucose dehydrogenase (ubiquinone-8 as acceptor), periplasmatic | D-glucose [periplasm] + Water [periplasm] + Ubiquinone-8 [cytosol] → D-gluconate [periplasm] + proton [periplasm] + Ubiquinol-8 [cytosol] | several | - | - | -
ATP:Sedoheptulose 1-Phosphotransferase | Sedoheptulose + ATP ⇌ Sedoheptulose 1-phosphate + ADP + proton | cytosol | 2.7.1.3 | SA08_RS24085 | -
L-idonate 5-dehydrogenase | 5-Dehydro-D-gluconate + proton + Nicotinamide adenine dinucleotide - reduced ⇌ L-Idonate + Nicotinamide adenine dinucleotide | cytosol | 1.1.1.264 | (WP_001131634.1 or SA08_RS27125 or SA08_RS17605 or WP_000453362.1) or (SA08_RS27125 or SA08_RS17605 or WP_001131634.1 or WP_000453362.1) | -
L-indonate 5-dehydrogenase (NADP) | 5-Dehydro-D-gluconate + proton + Nicotinamide adenine dinucleotide phosphate - reduced → L-Idonate + Nicotinamide adenine dinucleotide phosphate | cytosol | 1.1.1.264 | (WP_000453362.1 or SA08_RS27125 or SA08_RS17605 or WP_001131634.1) or (WP_001131634.1 or SA08_RS17605 or SA08_RS27125 or WP_000453362.1) | -
Phosphopentomutase | alpha-D-Ribose 1-phosphate ⇌ alpha-D-Ribose 5-phosphate | cytosol | 5.4.2.-, 5.4.2.2, 5.4.2.7 | (WP_000816454.1 or SA08_RS26460) or SA08_RS13280 | -
Phosphoribosylpyrophosphate Synthetase | ATP + alpha-D-Ribose 5-phosphate ⇌ AMP + proton + 5-Phospho-alpha-D-ribose 1-diphosphate | cytosol | 2.7.6.1 | (SA08_RS18385 or WP_001518537.1) or WP_000226841.1 | -
Ribokinase | ATP + D-ribose → ADP + proton + alpha-D-Ribose 5-phosphate | cytosol | 2.7.1.15 | WP_000350272.1 or WP_000844730.1 or WP_001520529.1 or SA08_RS13885 or SA08_RS24900 | -
D-Ribulokinase | ATP + D-ribulose → ADP + proton + D-ribulose 5-phosphate(2-) | cytosol | 2.7.1.47 | (SA08_RS12140 or WP_000951827.1) or (WP_001182167.1 or SA08_RS22215) | -
L-ribulokinase (L-ribulose) | ATP + L-Ribulose → ADP + proton + L-Ribulose 5-phosphate | cytosol | 2.7.1.16 | SA08_RS12140 or WP_000951827.1 | -
Xylulokinase | ATP + D-xylulose → ADP + proton + D-xylulose 5-phosphate(2-) | cytosol | 2.7.1.17 | SA08_RS14570 | -

Genes: SA08_RS17595, SA08_RS27130, WP_000998688.1, WP_000125688.1, SA08_RS13885, WP_001520529.1, SA08_RS24900, WP_000844730.1, WP_000350272.1, 1265637.3.2613_2.peg, SA08_RS11270, SA08_RS22245, WP_000210991.1, SA08_RS18855, WP_000301711.1, WP_000240837.1, SA08_RS14380, WP_001273722.1, 1265637.3.3464_18.peg, SA08_RS15135, SA08_RS27120, WP_000108340.1, SA08_RS24085, WP_001131634.1, SA08_RS27125, SA08_RS17605, WP_000453362.1, SA08_RS23960, 1265637.3.4230_32.peg, WP_000816454.1, SA08_RS26460, SA08_RS13280, SA08_RS18385, WP_001518537.1, WP_000226841.1, SA08_RS12140, WP_000951827.1, WP_001182167.1, SA08_RS22215, WP_000816286.1, SA08_RS24320, SA08_RS28275, WP_001747576.1, SA08_RS22520, SA08_RS11245, WP_000189741.1, 1265637.3.2053_41.peg, 1265637.3.4297_41.peg, WP_000006778.1, 1265637.3.148_43.peg, 1265637.3.149_44.peg, 1265637.3.2054_42.peg, 1265637.3.934_42.peg, SA08_RS14570

Subsystem: Pentose phosphate pathway